One subsystem of 1496.897 (emmamglass/PATHGENN), a genome-scale metabolic model of Clostridioides difficile: 6 reactions and 7 genes.
The model file names no subsystems; reactions are grouped by the subsystem or pathway that their identifiers have in BiGG, VMH, KEGG or MetaCyc, so a group may be only a fragment of its pathway.
Gene identifiers with a prefix, such as cdf:CD630_10030, appear to be sequence matches in KEGG and can belong to other species.

- L-Malate <-> Fumarate + H2O in the cytosol. Fumarate Hydratase (EC 4.2.1.2), encoded by cdf:CD630_10030 or cdf:CD630_10040.
- Succinate + Q <-> QH2 + Fumarate in the cytosol. Complex_II (EC 1.3.5.1), encoded by abae:CL176_02520 or gfe:Gferi_05280.
- ATP + Pyruvate + H2CO3 -> ADP + Phosphate + Oxaloacetate + H+ in the cytosol. Pyruvic Carboxylase (EC 6.4.1.1), encoded by cdf:CD630_00210.
- Citrate <-> H2O + cis-Aconitate in the cytosol. Aconitate Hydratase (EC 4.2.1.3, 4.2.1.4), encoded by cdf:CD630_08330.
- cis-Aconitate + H2O <-> Isocitrate in the cytosol. Aconitate Hydratase, Cytoplasmic, Putative / Citrate Hydro-Lyase/Aconitase, Putative (EC 4.2.1.3), encoded by cdf:CD630_08330.
- Isocitrate + NAD -> NADH + CO2 + 2-Oxoglutarate in the cytosol. Isocitrate dehydrogenase (NAD+) (EC 1.1.1.286, 1.1.1.41), encoded by cdf:CD630_08340.

Subsystem: Citrate cycle (TCA cycle)